AGORA 1.03 Raoultella planticola ATCC 33531, a genome-scale metabolic model of Raoultella planticola ATCC 33531: subsystems with one or two reactions

1. Salicylate hydroxylase (EC 1.14.13.1)
   1-Hydroxy-2-naphthoate + 2 H+ + NADH + O2 <-> 1,2-Naphthalenediol + CO2 + H2O + NAD+  (cytosol)
   Genes: g.242501.CDS.4532 or g.242501.CDS.3119
2. salicylate,NADH:oxygen oxidoreductase (1-hydroxylating, decarboxylating)
   H+ + NADH + O2 + Salicylic acid, o-Hydroxybenzoic acid <-> Catechol + CO2 + H2O + NAD+  (cytosol)
   Genes: g.242501.CDS.4532 or g.242501.CDS.3119
Subsystem: Polycyclic aromatic hydrocarbon degradation

1. 2-Aminoadipate 6-semialdehyde, EC 1.2.1.31, 1.4.1.18
   L-allysine -> H2O + H+ + 1-piperideine-6-carboxylate  (cytosol)
   Genes: g.242501.CDS.1179
Subsystem: Tropane, piperidine and pyridine alkaloid biosynthesis

1. 2 aminoethylphosphonate pyruvate transaminase
   (2-Aminoethyl)phosphonate + pyruvate -> L-alanine + Phosphonoacetaldehyde  (cytosol)
   Genes: g.242501.CDS.1283
Subsystem: Phosphonate and phosphinate metabolism

1. isochorismatase, EC 3.3.2.1
   H2O + Isochorismate -> 2,3-Dihydro-2,3-dihydroxybenzoate + pyruvate  (cytosol)
   Genes: g.242501.CDS.4875 or (g.242501.CDS.3651 or g.242501.CDS.5111)
2. 2,3-dihydro-2,3-dihydroxybenzoate dehydrogenase, EC 1.3.1.28
   2,3-Dihydro-2,3-dihydroxybenzoate + NAD+ <-> 2,3-Dihydroxybenzoate + H+ + NADH  (cytosol)
   Genes: g.242501.CDS.4466 or g.242501.CDS.4721
Subsystem: Biosynthesis of siderophore group nonribosomal peptides

1. Glucose-1-Phosphate Thymidylyltransferase, EC 2.7.7.24
   dTTP + D-Glucose 1-phosphate + H+ -> dTDP-glucose(2-) + Diphosphate  (cytosol)
   Genes: g.242501.CDS.2645
2. DTDPglucose 4, 6-Dehydratase, EC 4.2.1.46
   dTDP-glucose(2-) -> dTDP-4-dehydro-6-deoxy-alpha-D-glucose(2-) + H2O  (cytosol)
   Genes: g.242501.CDS.2639 or g.242501.CDS.2297
Subsystem: Nucleotide sugar metabolism

1. glutamyl-tRNA reductase, EC 1.2.1.70
   L-Glutamyl-tRNA(Glu) + H+ + NADPH -> L-Glutamate 1-semialdehyde + NADP+ + tRNA (Glu)  (cytosol)
   Genes: g.242501.CDS.3191
2. Glutamyl-tRNA synthetase, EC 6.1.1, 6.1.1.17, 6.1.1.24
   ATP + L-glutamate(1-) + tRNA (Glu) -> AMP + L-Glutamyl-tRNA(Glu) + Diphosphate  (cytosol)
   Genes: g.242501.CDS.2647
Subsystem: tRNA Charging

1. Isopentenyl-Diphosphate D-Isomerase, EC 5.3.3.2
   Isopentenyl diphosphate <-> Dimethylallyl diphosphate  (cytosol)
   Genes: g.242501.CDS.3730 or g.242501.CDS.1313
2. Mevalonate Kinase (ATP) Cytosol
   ATP + (R)-mevalonate -> (R)-5-phosphonatomevalonate(3-) + ADP + H+  (cytosol)
   Genes: g.242501.CDS.4019
Subsystem: Squalene and cholesterol synthesis

1. Sialidase, Cytosol (Neu2)
   GT1b + H2O -> N-acetylneuraminate + GD1b  (cytosol)
   Genes: g.242501.CDS.4430
Subsystem: O-Glycan degradation

1. phosphonoacetaldehyde hydrolase
   H2O + Phosphonoacetaldehyde -> acetaldehyde + phosphate  (cytosol)
   Genes: g.242501.CDS.1388
Subsystem: Aminophosphonate metabolism

1. (R)-Pantetheine Amidohydrolase, EC 3.5.1.92
   H2O + pantetheine -> cysteaminium + (R)-Pantothenate  (cytosol)
   Genes: g.242501.CDS.3256 or g.242501.CDS.4778
2. ATP:Pantothenate 4-Phosphotransferase, EC 2.7.1.33
   N-[(R)-pantothenoyl]-L-cysteinate + ATP <-> N-((R)-4-Phosphopantothenoyl)-L-cysteine + ADP + H+  (cytosol)
   Genes: g.242501.CDS.921 or g.242501.CDS.1813
Subsystem: CoA catabolism

1. Inorganic Diphosphatase, EC 3.6.1.1
   H2O + Diphosphate -> H+ + 2 phosphate  (cytosol)
   Genes: g.242501.CDS.861 or g.242501.CDS.3409
Subsystem: Oxidative phosphorylation

1. Retinol Dehydrogenase (All-Trans), EC 1.1.1.1, 1.1.1.105
   NAD+ + All-trans-Retinol <-> H+ + NADH + All-trans-Retinal  (cytosol)
   Genes: g.242501.CDS.3575 or g.242501.CDS.934 or g.242501.CDS.242 or g.242501.CDS.3085 or g.242501.CDS.3334 or g.242501.CDS.1172 or g.242501.CDS.3181
2. Retinal Dehydrogenase, EC 1.2.1.36
   H2O + NAD+ + All-trans-Retinal -> 2 H+ + NADH + all-trans-retinoate  (cytosol)
   Genes: g.242501.CDS.3060
Subsystem: Vitamin A metabolism

1. RE1944, EC 2.7.7.63, 6.3.1.20
   ATP + Lipoate <-> lipoyl-AMP(1-) + Diphosphate  (cytosol)
   Genes: g.242501.CDS.2056 or g.242501.CDS.415 or g.242501.CDS.847
Subsystem: Lipoate metabolism

1. Sedoheptulose 1,7-bisphosphate 1-phosphohydrolase
   H2O + Sedoheptulose 1,7-bisphosphate -> phosphate + Sedoheptulose 7-phosphate  (cytosol)
   Genes: g.242501.CDS.2416
Subsystem: Carbon fixation in photosynthetic organisms

1. Steryl-Sulfatase, EC 3.1.6.2
   3beta-hydroxyandrost-5-en-17-one 3-sulfate(1-) + H2O -> 3beta-hydroxyandrost-5-en-17-one + H+ + sulfate  (cytosol)
   Genes: g.242501.CDS.4863
Subsystem: Steroid metabolism

1. Alcohol Dehydrogenase Bile Acid Biosynthesis
   NAD+ + 5beta-cholestane-3alpha,7alpha,26-triol <-> H+ + NADH + 3alpha,7alpha-dihydroxy-5beta-cholestan-26-al  (cytosol)
   Genes: g.242501.CDS.3575 or g.242501.CDS.934 or g.242501.CDS.242 or g.242501.CDS.3334 or g.242501.CDS.3085 or g.242501.CDS.1172 or g.242501.CDS.3181
Subsystem: Bile acid synthesis